Metabolic pathways - Manihot esculenta (cassava) (part 9 of 14)
KEGG pathway mesc01100
Organism: Manihot esculenta (cassava) (Eukaryotes > Plants > Eudicots > Spurge family)
Derived from the reference map by orthology, which does not show that the pathway is active here.

## Further reactions
  L-Glutamate <=> L-Glutamine. L-Glutamine + H2O <=> L-Glutamate + Ammonia (R00256, EC 6.3.5.5). Catalysed by carbamoyl-phosphate synthase large subunit: 110614098; carbamoyl-phosphate synthase small subunit: 110630206.
  2-Oxoglutaramate <=> 2-Oxoglutarate. 2-Oxoglutaramate + H2O <=> 2-Oxoglutarate + Ammonia (R00269, EC 3.5.1.3). Catalysed by omega-amidase: 110603757.
  2-Oxoglutarate <=> L-Glutamate. 2 L-Glutamate + NAD+ <=> L-Glutamine + 2-Oxoglutarate + NADH + H+ (R00093, EC 1.4.1.14). Catalysed by glutamate synthase (NADH): 110617349, 110630652.
  L-Glutamate <=> (S)-1-Pyrroline-5-carboxylate. (S)-1-Pyrroline-5-carboxylate + NAD+ + 2 H2O <=> L-Glutamate + NADH + H+ (R00707, EC 1.2.1.88). Catalysed by 1-pyrroline-5-carboxylate dehydrogenase: 110599707.
  2-Oxoglutarate <=> L-Glutamate. L-Glutamate + NAD+ + H2O <=> 2-Oxoglutarate + Ammonia + NADH + H+ (R00243, EC 1.4.1.3). Catalysed by glutamate dehydrogenase (NAD(P)+): 110616552, 110621147, 110621920, 110631117.
  Glyoxylate <=> Glycolate. Glycolate + NADP+ <=> Glyoxylate + NADPH + H+ (R00465, EC 1.1.1.79). Catalysed by glyoxylate/hydroxypyruvate reductase: 110614536, 110614547, 110614991, 110628293; glyoxylate/succinic semialdehyde reductase: 110626175, 110629014.
  (4R)-4-Hydroxy-2-oxoglutarate <=> L-erythro-4-Hydroxyglutamate. L-erythro-4-Hydroxyglutamate + 2-Oxoglutarate <=> (4R)-4-Hydroxy-2-oxoglutarate + L-Glutamate (R05052, EC 2.6.1.1). Catalysed by aspartate aminotransferase, chloroplastic: 110604109; aspartate aminotransferase, cytoplasmic: 110611740, 110612244, 110612445; aspartate aminotransferase, mitochondrial: 110600771, 110621625.
  L-erythro-4-Hydroxyglutamate <=> L-1-Pyrroline-3-hydroxy-5-carboxylate. L-1-Pyrroline-3-hydroxy-5-carboxylate + NAD+ + 2 H2O <=> L-erythro-4-Hydroxyglutamate + NADH + H+ (R04444, EC 1.2.1.88). Catalysed by 1-pyrroline-5-carboxylate dehydrogenase: 110599707.
  L-erythro-4-Hydroxyglutamate <=> L-1-Pyrroline-3-hydroxy-5-carboxylate. L-1-Pyrroline-3-hydroxy-5-carboxylate + NADP+ + 2 H2O <=> L-erythro-4-Hydroxyglutamate + NADPH + H+ (R04445, EC 1.2.1.88). Catalysed by 1-pyrroline-5-carboxylate dehydrogenase: 110599707.
  L-erythro-4-Hydroxyglutamate <=> L-4-Hydroxyglutamate semialdehyde. L-erythro-4-Hydroxyglutamate + NADH + H+ <=> L-4-Hydroxyglutamate semialdehyde + NAD+ + H2O (R05051, EC 1.2.1.88). Catalysed by 1-pyrroline-5-carboxylate dehydrogenase: 110599707.
  L-Serine + Glyoxylate <=> Glycine + Hydroxypyruvate. L-Serine + Pyruvate <=> Hydroxypyruvate + L-Alanine (R00585, EC 2.6.1.51). Catalysed by alanine-glyoxylate transaminase / serine-glyoxylate transaminase / serine-pyruvate transaminase: 110600432, 110609356.
  Pyridoxine <=> Pyridoxine phosphate. ATP + Pyridoxine <=> ADP + Pyridoxine phosphate (R01909, EC 2.7.1.35). Catalysed by pyridoxine kinase: 110619635.
  Pyridoxine <=> Pyridoxine phosphate. Pyridoxine + Orthophosphate <=> Pyridoxine phosphate + H2O (R01911, EC 3.1.3.74). Catalysed by pyridoxal phosphate phosphatase PHOSPHO2: 110603050, 110611093, 110613151, 110625978.
  Glycine <=> L-Threonine. L-Threonine <=> Glycine + Acetaldehyde (R00751, EC 4.1.2.48). Catalysed by threonine aldolase: 110621097, 110622871.
  Hydrogen cyanide + L-Cysteine <=> 3-Cyano-L-alanine. L-Cysteine + Hydrogen cyanide <=> Hydrogen sulfide + 3-Cyano-L-alanine (R03524, EC 4.4.1.9). Catalysed by L-3-cyanoalanine synthase/ cysteine synthase: 110615325, 110615780.
  3-Cyano-L-alanine <=> L-Aspartate. 3-Cyano-L-alanine + 2 H2O <=> L-Aspartate + Ammonia (R00486, EC 3.5.5.4). Catalysed by beta-cyano-L-alanine hydratase/nitrilase: 110613972, 110623491, 110626532.
  Acetate <=> Acetyl adenylate. ATP + Acetate <=> Diphosphate + Acetyl adenylate (R00316, EC 6.2.1.1). Catalysed by acetyl-CoA synthetase: 110613842, 110625772, 122721204; acetate/butyrate---CoA ligase: 110600764, 110602102.
  Acetyl adenylate <=> Acetyl-CoA. Acetyl adenylate + CoA <=> AMP + Acetyl-CoA (R00236, EC 6.2.1.1). Catalysed by acetyl-CoA synthetase: 110613842, 110625772, 122721204; acetate/butyrate---CoA ligase: 110600764, 110602102.
  Acetaldehyde <=> Acetate. Acetaldehyde + NAD+ + H2O <=> Acetate + NADH + H+ (R00710, EC 1.2.1.3). Catalysed by aldehyde dehydrogenase (NAD+): 110599857, 110605062, 110606016, 110606159, 110607120, 110617055, 110628642, 110630203, 110630855; aldehyde dehydrogenase family 7 member A1: 110613709, 110626659, 110626662.
  (R)-Lactate <=> Methylglyoxal. (R)-Lactate <=> Methylglyoxal + H2O (R09796, EC 4.2.1.130). Catalysed by D-lactate dehydratase: 110600167, 110611415, 110621125.
  Pyruvate <=> (R)-Lactate. (R)-Lactate + 2 Ferricytochrome c <=> Pyruvate + 2 Ferrocytochrome c + 2 H+ (R00197, EC 1.1.2.4). Catalysed by D-lactate dehydrogenase (cytochrome): 110623523.
  Acetyl phosphate <=> Acetate. Acetyl phosphate + H2O <=> Acetate + Orthophosphate (R00317, EC 3.6.1.7). Catalysed by acylphosphatase: 122724579.
  Pyruvate <=> Acetyl-CoA. Pyruvate + CoA + NAD+ <=> Acetyl-CoA + CO2 + NADH + H+ (R00209, EC 1.2.1.104). Catalysed by pyruvate dehydrogenase E1 component subunit alpha: 110609304, 110614057, 110615708, 110615777; pyruvate dehydrogenase E1 component subunit beta: 110602170, 110605154, 110621156, 110623688; dihydrolipoyl dehydrogenase: 110602122, 110611729, 110612238; pyruvate dehydrogenase E2 component (dihydrolipoyllysine-residue acetyltransferase): 110599973, 110606044, 110608557, 110613392, 110624752, 110625504.
  Pyruvate <=> (S)-Lactate. (S)-Lactate + NAD+ <=> Pyruvate + NADH + H+ (R00703, EC 1.1.1.27). Catalysed by L-lactate dehydrogenase: 110609219, 110628980.
  Pyruvate <=> L-Cysteine. L-Cysteine + H2O <=> Hydrogen sulfide + Pyruvate + Ammonia (R00782, EC 4.4.1.13, 4.4.1.28). Catalysed by cysteine-S-conjugate beta-lyase: 110600032, 110622596; L-cysteine desulfhydrase: 110613758, 110614855, 110621785, 110623107.
  L-Cystine <=> Thiocysteine. L-Cystine + H2O <=> Pyruvate + Ammonia + Thiocysteine (R02408, EC 4.4.1.13). Catalysed by cysteine-S-conjugate beta-lyase: 110600032, 110622596.
  L-Cysteate <=> 3-Sulfopyruvate. L-Cysteate + 2-Oxoglutarate <=> 3-Sulfopyruvate + L-Glutamate (R02433, EC 2.6.1.1). Catalysed by aspartate aminotransferase, chloroplastic: 110604109; aspartate aminotransferase, cytoplasmic: 110611740, 110612244, 110612445; aspartate aminotransferase, mitochondrial: 110600771, 110621625.
  Pyruvate <=> Mercaptopyruvate. Mercaptopyruvate + Thioredoxin <=> Hydrogen sulfide + Pyruvate + Thioredoxin disulfide (R03105, EC 2.8.1.2). Catalysed by thiosulfate/3-mercaptopyruvate sulfurtransferase: 110599601, 110617681.
  D-Cysteine <=> Pyruvate. D-Cysteine + H2O <=> Hydrogen sulfide + Ammonia + Pyruvate (R01874, EC 4.4.1.15). Catalysed by D-cysteine desulfhydrase: 110618203, 110627455.
  3-Sulfinylpyruvate <=> 3-Sulfino-L-alanine. 3-Sulfino-L-alanine + 2-Oxoglutarate <=> 3-Sulfinylpyruvate + L-Glutamate (R02619, EC 2.6.1.1). Catalysed by aspartate aminotransferase, chloroplastic: 110604109; aspartate aminotransferase, cytoplasmic: 110611740, 110612244, 110612445; aspartate aminotransferase, mitochondrial: 110600771, 110621625.
  L-Cysteine + [Enzyme]-cysteine <=> [Enzyme]-S-sulfanylcysteine. [Enzyme]-cysteine + L-Cysteine <=> [Enzyme]-S-sulfanylcysteine + L-Alanine (R07460, EC 2.8.1.7). Catalysed by cysteine desulfurase: 110628294.
  3-Sulfino-L-alanine <=> Hypotaurine. 3-Sulfino-L-alanine <=> Hypotaurine + CO2 (R02466, EC 4.1.1.15). Catalysed by glutamate decarboxylase: 110600044, 110604540, 110609211, 110617772, 110627790.
  Taurine <=> L-Cysteate. L-Cysteate <=> Taurine + CO2 (R01682, EC 4.1.1.15). Catalysed by glutamate decarboxylase: 110600044, 110604540, 110609211, 110617772, 110627790.
  Hypotaurine <=> Taurine. Hypotaurine + NADPH + H+ + Oxygen <=> Taurine + NADP+ + H2O (R12959, EC 1.8.1.-). Catalysed by dimethylaniline monooxygenase (N-oxide forming) / hypotaurine monooxygenase: 110600307, 110602959, 110604107, 110615134, 110616176, 110617022.
  Mercaptopyruvate <=> L-Cysteine. L-Cysteine + 2-Oxoglutarate <=> Mercaptopyruvate + Glutamate (R00896, EC 2.6.1.1). Catalysed by aspartate aminotransferase, chloroplastic: 110604109; aspartate aminotransferase, cytoplasmic: 110611740, 110612244, 110612445; aspartate aminotransferase, mitochondrial: 110600771, 110621625.
  Phosphoenolpyruvate <=> Pyruvate. Nucleoside triphosphate + Pyruvate <=> NDP + Phosphoenolpyruvate (R02320, EC 2.7.1.40). Catalysed by pyruvate kinase: 110600017, 110600200, 110601666, 110601710, 110602826, 110605334, 110611476, 110613444, 110617587, 110619369, 110619371, 110621056, 110622003, 110622960, 110623656, 110625026.
  Oxaloacetate <=> L-Aspartate. L-Aspartate + H2O + Oxygen <=> Oxaloacetate + Ammonia + Hydrogen peroxide (R00357, EC 1.4.3.16). Catalysed by L-aspartate oxidase: 110605392.
  Glyoxylate <=> Glycolate. Glycolate + NAD+ <=> Glyoxylate + NADH + H+ (R00717, EC 1.1.1.29). Catalysed by glycerate dehydrogenase: 110614212.
  2-Oxoglutarate <=> Succinyl-CoA. 2-Oxoglutarate + CoA + NAD+ <=> Succinyl-CoA + CO2 + NADH + H+ (R08549, EC 1.2.1.105). Catalysed by 2-oxoglutarate dehydrogenase E1 component: 110619690, 110624615, 110625357; dihydrolipoyl dehydrogenase: 110602122, 110611729, 110612238; 2-oxoglutarate dehydrogenase E2 component (dihydrolipoamide succinyltransferase): 110602201, 110607904, 110611630.
  trans,trans-Farnesyl diphosphate <=> delta-Cadinene. trans,trans-Farnesyl diphosphate <=> delta-Cadinene + Diphosphate (R02311, EC 4.2.3.13). Catalysed by alpha-copaene/(+)-delta-cadinene synthase: 110610066.
  trans,trans-Farnesyl diphosphate <=> Squalene. 2 trans,trans-Farnesyl diphosphate + NADPH + H+ <=> Squalene + 2 Diphosphate + NADP+ (R06223, EC 2.5.1.21). Catalysed by farnesyl-diphosphate farnesyltransferase: 110612813, 110626763.
  trans,trans-Farnesyl diphosphate <=> Nerolidol. trans,trans-Farnesyl diphosphate + H2O <=> Nerolidol + Diphosphate (R08374, EC 4.2.3.48). Catalysed by (3S,6E)-nerolidol synthase: 110603115, 110604308, 110604309, 110605593.
  Lanosterol <=> 4,4-Dimethyl-5alpha-cholesta-8,14,24-trien-3beta-ol. Lanosterol + 6 Reduced ferredoxin + 6 H+ + 3 Oxygen <=> 4,4-Dimethyl-5alpha-cholesta-8,14,24-trien-3beta-ol + Formate + 6 Oxidized ferredoxin + 4 H2O (R12323, EC 1.14.15.36). Catalysed by sterol 14alpha-demethylase: 110603980, 110621258.
  Zymosterol <=> 5alpha-Cholesta-7,24-dien-3beta-ol (R04804, EC 5.3.3.5). Catalysed by cholestenol Delta-isomerase: 110627430.
  Desmosterol <=> Cholesterol. Cholesterol + NADP+ <=> Desmosterol + H+ + NADPH (R01457, EC 1.3.1.72). Catalysed by Delta24-sterol reductase: 110611449.
  7-Dehydrodesmosterol <=> 7-Dehydrocholesterol. 7-Dehydrodesmosterol + NADPH + H+ <=> 7-Dehydrocholesterol + NADP+ (R07507, EC 1.3.1.72). Catalysed by Delta24-sterol reductase: 110611449.
  Lathosterol <=> 5alpha-Cholesta-7,24-dien-3beta-ol. Lathosterol + NADP+ <=> 5alpha-Cholesta-7,24-dien-3beta-ol + NADPH + H+ (R05703, EC 1.3.1.72). Catalysed by Delta24-sterol reductase: 110611449.
  2-Methylpropanoyl-CoA <=> 2-Methylprop-2-enoyl-CoA. 2-Methylpropanoyl-CoA + Acceptor <=> 2-Methylprop-2-enoyl-CoA + Reduced acceptor (R02661, EC 1.3.8.7). Catalysed by acyl-CoA dehydrogenase: 110611131.
  2-Methylprop-2-enoyl-CoA <=> (S)-3-Hydroxyisobutyryl-CoA. 2-Methylprop-2-enoyl-CoA + H2O <=> (S)-3-Hydroxyisobutyryl-CoA (R04224, EC 4.2.1.17). Catalysed by enoyl-CoA hydratase: 110624090.
  (S)-3-Hydroxyisobutyryl-CoA <=> (S)-3-Hydroxyisobutyrate. (S)-3-Hydroxyisobutyryl-CoA + H2O <=> CoA + (S)-3-Hydroxyisobutyrate (R05064, EC 3.1.2.4). Catalysed by 3-hydroxyisobutyryl-CoA hydrolase: 110600753, 110603833, 110608264, 110611770, 110616327, 110617013, 110617014, 110617874, 110625311.
  (S)-3-Hydroxyisobutyrate <=> (S)-Methylmalonate semialdehyde. (S)-3-Hydroxyisobutyrate + NAD+ <=> (S)-Methylmalonate semialdehyde + NADH + H+ (R05066, EC 1.1.1.31). Catalysed by 3-hydroxyisobutyrate dehydrogenase: 110612310, 110624841; 3-hydroxyisobutyrate/3-hydroxypropionate dehydrogenase: 110600137.
  (S)-Methylmalonate semialdehyde <=> Propanoyl-CoA. (S)-Methylmalonate semialdehyde + CoA + NAD+ <=> Propanoyl-CoA + CO2 + NADH + H+ (R00935, EC 1.2.1.27). Catalysed by malonate-semialdehyde dehydrogenase (acetylating) / methylmalonate-semialdehyde dehydrogenase: 110619537, 110623864, 110624882, 110630327.
  (S)-Methylmalonate semialdehyde <=> Methylmalonate. (S)-Methylmalonate semialdehyde + NAD+ + H2O <=> Methylmalonate + NADH + H+ (R03869, EC 1.2.1.3). Catalysed by aldehyde dehydrogenase (NAD+): 110599857, 110605062, 110606016, 110606159, 110607120, 110617055, 110628642, 110630203, 110630855; aldehyde dehydrogenase family 7 member A1: 110613709, 110626659, 110626662.
  2-Methylpropanoyl-CoA <=> [Dihydrolipoyllysine-residue (2-methylpropanoyl)transferase] S-(2-methylpropanoyl)dihydrolipoyllysine. 2-Methylpropanoyl-CoA + Enzyme N6-(dihydrolipoyl)lysine <=> CoA + [Dihydrolipoyllysine-residue (2-methylpropanoyl)transferase] S-(2-methylpropanoyl)dihydrolipoyllysine (R02662, EC 2.3.1.168). Catalysed by 2-oxoisovalerate dehydrogenase E2 component (dihydrolipoyl transacylase): 110612064.
  (9Z,12Z,15Z)-Octadecatrienoic acid <=> Phosphatidylcholine. Phosphatidylcholine + H2O <=> 1-Acyl-sn-glycero-3-phosphocholine + (9Z,12Z,15Z)-Octadecatrienoic acid (R07859, EC 3.1.1.4). Catalysed by secretory phospholipase A2: 110610708; TAG lipase / steryl ester hydrolase / phospholipase A2 / LPA acyltransferase: 110621133, 110623018.
  Phosphatidylcholine <=> Phosphatidate. Phosphatidylcholine + H2O <=> Phosphatidate + Choline (R01310, EC 3.1.4.4). Catalysed by phospholipase D1/2: 110601960, 110603347, 110606403, 110608958, 110610739, 110613749, 110615643, 110616089, 110616178, 110620843, 110624526, 110626426, 110627183, 110628200; phospholipase D3/4: 110611978.
  (9Z,12Z,15Z)-Octadecatrienoic acid <=> Phosphatidylcholine. Phosphatidylcholine + H2O <=> 2-Acyl-sn-glycero-3-phosphocholine + (9Z,12Z,15Z)-Octadecatrienoic acid (R07860, EC 3.1.1.32). Catalysed by phospholipase A1: 110601893, 110614552, 110616212; phospholipase A1: 110611397, 110630287.
  Phenylpyruvate <=> 2-Hydroxyphenylacetate. Phenylpyruvate + Oxygen <=> 2-Hydroxyphenylacetate + CO2 (R01372, EC 1.13.11.27). Catalysed by 4-hydroxyphenylpyruvate dioxygenase: 110609376.
  Phenylpyruvate <=> 2-Hydroxy-3-phenylpropenoate (R01378, EC 5.3.2.1). Catalysed by phenylpyruvate tautomerase: 110616665, 110620055, 110620357, 110623510, 110623511.
  2-Phenylacetamide <=> Phenylacetic acid. 2-Phenylacetamide + H2O <=> Phenylacetic acid + Ammonia (R02540, EC 3.5.1.4). Catalysed by amidase: 110607593, 110608083, 110612608, 110612932, 110623157, 110626274.
  3-Fumarylpyruvate <=> Fumarate + Pyruvate. 3-Fumarylpyruvate + H2O <=> Fumarate + Pyruvate (R01085, EC 3.7.1.5). Catalysed by acylpyruvate hydrolase: 110611836.
  L-Phenylalanine <=> Phenethylamine. L-Phenylalanine <=> Phenethylamine + CO2 (R00699, EC 4.1.1.28). Catalysed by aromatic-L-amino-acid/L-tryptophan decarboxylase: 110627254, 110628599.
  L-Tyrosine + 3,4-Dihydroxy-L-phenylalanine <=> Dopaquinone. 3,4-Dihydroxy-L-phenylalanine + L-Tyrosine + Oxygen <=> Dopaquinone + 3,4-Dihydroxy-L-phenylalanine + H2O (R02078, EC 1.10.3.1). Catalysed by polyphenol oxidase: 110605532.
  3-(4-Hydroxyphenyl)pyruvate <=> 2-Hydroxy-3-(4-hydroxyphenyl)propenoate (R03342, EC 5.3.2.1). Catalysed by phenylpyruvate tautomerase: 110616665, 110620055, 110620357, 110623510, 110623511.
  Mandelonitrile <=> Hydrogen cyanide. Mandelonitrile <=> Hydrogen cyanide + Benzaldehyde (R01767, EC 4.1.2.10). Catalysed by (R)-mandelonitrile lyase: 110603558; (R)-mandelonitrile lyase: 110628615.
  Mandelonitrile <=> Prunasin. Prunasin + H2O <=> Mandelonitrile + D-Glucose (R02558, EC 3.2.1.21). Catalysed by beta-glucosidase: 110599703, 110600255, 110601324, 110612559, 110615840, 110617721, 110626424, 110628887, 122724050, 122724065; beta-glucosidase: 110614191, 110616465, 110620297, 110622477, 110624903, 110626576, 122722626; beta-glucosidase: 110600210, 110602151, 110603741, 110610589, 110612024.
  Prunasin <=> Amygdalin. Prunasin + D-Glucose <=> Amygdalin + H2O (R02985, EC 3.2.1.21). Catalysed by beta-glucosidase: 110599703, 110600255, 110601324, 110612559, 110615840, 110617721, 110626424, 110628887, 122724050, 122724065; beta-glucosidase: 110614191, 110616465, 110620297, 110622477, 110624903, 110626576, 122722626; beta-glucosidase: 110600210, 110602151, 110603741, 110610589, 110612024.
  Caffeate <=> Caffeoyl-CoA. ATP + Caffeate + CoA <=> AMP + Diphosphate + Caffeoyl-CoA (R01943, EC 6.2.1.12). Catalysed by 4-coumarate--CoA ligase: 110599826, 110604632, 110613764, 110613898, 110616690, 110621415, 110622826, 110622967, 110626457, 110628924, 110630473, 110631250.
  Caffeoyl-CoA <=> Eriodictyol chalcone. Caffeoyl-CoA + 3 Malonyl-CoA <=> Eriodictyol chalcone + 4 CoA + 3 CO2 (R07988, EC 2.3.1.74). Catalysed by chalcone synthase: 110612286, 110612862, 110625592, 110625602, 110625882, 110625883, 110626048.
  Eriodictyol <=> Taxifolin. Eriodictyol + 2-Oxoglutarate + Oxygen <=> Taxifolin + Succinate + CO2 (R03640, EC 1.14.11.9). Catalysed by naringenin 3-dioxygenase: 110609679.
  Taxifolin <=> Quercetin. Taxifolin + 2-Oxoglutarate + Oxygen <=> Quercetin + Succinate + CO2 + H2O (R02160, EC 1.14.20.6). Catalysed by flavonol synthase: 110606120, 110607889, 110609989.
  Isoquercitrin <=> Rutin. Isoquercitrin + UDP-L-rhamnose <=> Rutin + UDP (R04900, EC 2.4.1.159). Catalysed by flavonol-3-O-glucoside L-rhamnosyltransferase: 110629343.
  Quercetin <=> Isoquercitrin. Isoquercitrin + H2O <=> Quercetin + beta-D-Glucose (R13065, EC 3.2.1.21). Catalysed by beta-glucosidase: 110614191, 110616465, 110620297, 110622477, 110624903, 110626576, 122722626; beta-glucosidase: 110600210, 110602151, 110603741, 110610589, 110612024.
  Taxifolin <=> Dihydrokaempferol. Dihydrokaempferol + [Reduced NADPH---hemoprotein reductase] + Oxygen <=> Taxifolin + [Oxidized NADPH---hemoprotein reductase] + H2O (R03124, EC 1.14.14.82). Catalysed by flavonoid 3'-monooxygenase: 110617654.
  Dihydrokaempferol <=> cis-3,4-Leucopelargonidin. cis-3,4-Leucopelargonidin + 2-Oxoglutarate + Oxygen <=> Dihydrokaempferol + Succinate + CO2 + H2O (R06540, EC 1.14.20.4). Catalysed by anthocyanidin synthase: 110628286.
  Caffeate <=> Ferulate. S-Adenosyl-L-methionine + Caffeate <=> S-Adenosyl-L-homocysteine + Ferulate (R03366, EC 2.1.1.68). Catalysed by caffeic acid 3-O-methyltransferase / acetylserotonin O-methyltransferase / flavone 3'-O-methyltransferase: 110606332, 110606366, 110609830, 110620427, 110620573, 110621614, 110621616, 110625885, 110625905, 110626912, 110627924.
  Ferulate <=> Feruloyl-CoA. ATP + Ferulate + CoA <=> AMP + Diphosphate + Feruloyl-CoA (R02194, EC 6.2.1.12). Catalysed by 4-coumarate--CoA ligase: 110599826, 110604632, 110613764, 110613898, 110616690, 110621415, 110622826, 110622967, 110626457, 110628924, 110630473, 110631250.
  5-Hydroxyferuloyl-CoA <=> 5-Hydroxyconiferaldehyde. 5-Hydroxyferuloyl-CoA + NADPH + H+ <=> 5-Hydroxyconiferaldehyde + CoA + NADP+ (R06569, EC 1.2.1.44). Catalysed by cinnamoyl-CoA reductase: 110613289, 110626824.
  5-Hydroxyferuloyl-CoA <=> Sinapoyl-CoA. 5-Hydroxyferuloyl-CoA + S-Adenosyl-L-methionine <=> Sinapoyl-CoA + S-Adenosyl-L-homocysteine (R06578, EC 2.1.1.104). Catalysed by caffeoyl-CoA O-methyltransferase: 110600713, 110601387, 110603107, 110604993, 110611983, 110618571, 110624022, 110625372, 110627908.
  Sinapoyl-CoA <=> Sinapoyl aldehyde. Sinapoyl aldehyde + CoA + NADP+ <=> Sinapoyl-CoA + NADPH + H+ (R02220, EC 1.2.1.44). Catalysed by cinnamoyl-CoA reductase: 110613289, 110626824.
  Ferulate <=> 5-Hydroxyferulic acid. Ferulate + NADPH + H+ + Oxygen <=> 5-Hydroxyferulic acid + NADP+ + H2O (R07440, EC 1.14.13.-). Catalysed by ferulate-5-hydroxylase: 110609565, 110612510, 110612798, 110623404.
  5-Hydroxyferulic acid <=> Sinapate. S-Adenosyl-L-methionine + 5-Hydroxyferulic acid <=> S-Adenosyl-L-homocysteine + Sinapate (R02379, EC 2.1.1.68). Catalysed by caffeic acid 3-O-methyltransferase / acetylserotonin O-methyltransferase / flavone 3'-O-methyltransferase: 110606332, 110606366, 110609830, 110620427, 110620573, 110621614, 110621616, 110625885, 110625905, 110626912, 110627924.
  Sinapate <=> Sinapoyl-CoA. ATP + Sinapate + CoA <=> AMP + Diphosphate + Sinapoyl-CoA (R02221, EC 6.2.1.12). Catalysed by 4-coumarate--CoA ligase: 110599826, 110604632, 110613764, 110613898, 110616690, 110621415, 110622826, 110622967, 110626457, 110628924, 110630473, 110631250.
  5-Hydroxyferulic acid <=> 5-Hydroxyferuloyl-CoA. 5-Hydroxyferulic acid + CoA + ATP <=> 5-Hydroxyferuloyl-CoA + AMP + Diphosphate (R06583, EC 6.2.1.12). Catalysed by 4-coumarate--CoA ligase: 110599826, 110604632, 110613764, 110613898, 110616690, 110621415, 110622826, 110622967, 110626457, 110628924, 110630473, 110631250.
  4-Coumaryl alcohol <=> p-Hydroxyphenyl lignin (R04007, EC 1.11.1.7). Catalysed by peroxidase: 110600304, 110601331, 110601362, 110601389, 110601461, 110601492, 110601644, 110601645, 110601646, 110602432, 110602450, 110602451, 110602498, 110602593, 110602651, 110602677, 110602712, 110602882, 110603370, 110603541, 110603952, 110604155, 110604156, 110604250, 110604383, 110604726, 110604727, 110605555, 110605562, 110605608, 110605650, 110605661, 110605844, 110605886, 110607069, 110607821, 110607888, 110608588, 110608616, 110608681, 110608702, 110608713, 110608961, 110609686, 110609913, 110609937, 110609986, 110609992, 110610031, 110610064, 110610085, 110610734, 110611117, 110611493, 110612274, 110612377, 110612401, 110612651, 110614199, 110614274, 110614441, 110615664, 110615916, 110616105, 110616106, 110616621, 110617592, 110618124, 110618143, 110618275, 110618512, 110619476, 110620097, 110620727, 110621200, 110621409, 110622284, 110622342, 110623129, 110623575, 110624420, 110624549, 110625797, 110626332, 110626465, 110626603, 110626713, 110627374, 110627730, 110627991, 110628867, 110629270, 110629429, 110629619, 110629621, 110629864, 110630537, 110630554, 110630660, 110631183, 122721339; peroxiredoxin 6: 110601360, 110612338.
  5-O-Caffeoylshikimic acid <=> Caffeate. 5-O-Caffeoylshikimic acid + H2O <=> Caffeate + Shikimate (R10701, EC 3.1.1.-). Catalysed by caffeoylshikimate esterase: 110612628, 110618490, 110624118, 110628278, 110630720, 110631244.
  Coniferyl alcohol <=> Guaiacyl lignin (R02596, EC 1.11.1.7). Catalysed by peroxidase: 110600304, 110601331, 110601362, 110601389, 110601461, 110601492, 110601644, 110601645, 110601646, 110602432, 110602450, 110602451, 110602498, 110602593, 110602651, 110602677, 110602712, 110602882, 110603370, 110603541, 110603952, 110604155, 110604156, 110604250, 110604383, 110604726, 110604727, 110605555, 110605562, 110605608, 110605650, 110605661, 110605844, 110605886, 110607069, 110607821, 110607888, 110608588, 110608616, 110608681, 110608702, 110608713, 110608961, 110609686, 110609913, 110609937, 110609986, 110609992, 110610031, 110610064, 110610085, 110610734, 110611117, 110611493, 110612274, 110612377, 110612401, 110612651, 110614199, 110614274, 110614441, 110615664, 110615916, 110616105, 110616106, 110616621, 110617592, 110618124, 110618143, 110618275, 110618512, 110619476, 110620097, 110620727, 110621200, 110621409, 110622284, 110622342, 110623129, 110623575, 110624420, 110624549, 110625797, 110626332, 110626465, 110626603, 110626713, 110627374, 110627730, 110627991, 110628867, 110629270, 110629429, 110629619, 110629621, 110629864, 110630537, 110630554, 110630660, 110631183, 122721339; peroxiredoxin 6: 110601360, 110612338.
  Sinapyl alcohol <=> Syringyl lignin (R03919, EC 1.11.1.7). Catalysed by peroxidase: 110600304, 110601331, 110601362, 110601389, 110601461, 110601492, 110601644, 110601645, 110601646, 110602432, 110602450, 110602451, 110602498, 110602593, 110602651, 110602677, 110602712, 110602882, 110603370, 110603541, 110603952, 110604155, 110604156, 110604250, 110604383, 110604726, 110604727, 110605555, 110605562, 110605608, 110605650, 110605661, 110605844, 110605886, 110607069, 110607821, 110607888, 110608588, 110608616, 110608681, 110608702, 110608713, 110608961, 110609686, 110609913, 110609937, 110609986, 110609992, 110610031, 110610064, 110610085, 110610734, 110611117, 110611493, 110612274, 110612377, 110612401, 110612651, 110614199, 110614274, 110614441, 110615664, 110615916, 110616105, 110616106, 110616621, 110617592, 110618124, 110618143, 110618275, 110618512, 110619476, 110620097, 110620727, 110621200, 110621409, 110622284, 110622342, 110623129, 110623575, 110624420, 110624549, 110625797, 110626332, 110626465, 110626603, 110626713, 110627374, 110627730, 110627991, 110628867, 110629270, 110629429, 110629619, 110629621, 110629864, 110630537, 110630554, 110630660, 110631183, 122721339; peroxiredoxin 6: 110601360, 110612338.
  2,3-Bisphospho-D-glycerate <=> 2-Phospho-D-glycerate. 2,3-Bisphospho-D-glycerate + H2O <=> 2-Phospho-D-glycerate + Orthophosphate (R09532, EC 3.1.3.80). Catalysed by multiple inositol-polyphosphate phosphatase / 2,3-bisphosphoglycerate 3-phosphatase: 110619520, 110624810.
  D-Fructose 6-phosphate <=> D-Fructose 1,6-bisphosphate. Diphosphate + D-Fructose 6-phosphate <=> Orthophosphate + D-Fructose 1,6-bisphosphate (R00764, EC 2.7.1.90). Catalysed by diphosphate-dependent phosphofructokinase: 110603914, 110605071, 110606944, 110615629.
  D-Ribulose 5-phosphate <=> D-Ribulose. ATP + D-Ribulose <=> ADP + D-Ribulose 5-phosphate (R01526, EC 2.7.1.47). Catalysed by D-ribulokinase: 110617676; D-ribulokinase: 110612950.
  GTP <=> GMP. GTP + H2O <=> GMP + Diphosphate (R00426, EC 3.6.1.9). Catalysed by ectonucleotide pyrophosphatase/phosphodiesterase family member 1/3: 110603394, 110610877.
  GMP <=> GDP. GDP + H2O <=> GMP + Orthophosphate (R00328, EC 3.6.1.5). Catalysed by apyrase: 110603485, 110616353, 110626848; apyrase: 110621087, 110623614.
  GDP <=> GTP. GTP + H2O <=> GDP + Orthophosphate (R00335, EC 3.6.1.5). Catalysed by apyrase: 110603485, 110616353, 110626848; apyrase: 110621087, 110623614.
  GTP <=> Guanosine 3'-diphosphate 5'-triphosphate. ATP + GTP <=> AMP + Guanosine 3'-diphosphate 5'-triphosphate (R00429, EC 2.7.6.5). Catalysed by GTP pyrophosphokinase: 110609319, 110612819, 110613704, 110620632, 110626746.
  Guanosine 3'-diphosphate 5'-triphosphate <=> Guanosine 3',5'-bis(diphosphate). Guanosine 3'-diphosphate 5'-triphosphate + H2O <=> Guanosine 3',5'-bis(diphosphate) + Orthophosphate (R03409, EC 3.6.1.11). Catalysed by exopolyphosphatase: 110603340.
  GDP <=> GTP. GTP + Pyruvate <=> GDP + Phosphoenolpyruvate (R00430, EC 2.7.1.40). Catalysed by pyruvate kinase: 110600017, 110600200, 110601666, 110601710, 110602826, 110605334, 110611476, 110613444, 110617587, 110619369, 110619371, 110621056, 110622003, 110622960, 110623656, 110625026.
  GTP <=> 3',5'-Cyclic GMP. GTP <=> 3',5'-Cyclic GMP + Diphosphate (R00434, EC 4.6.1.2). Catalysed by phytosulfokine receptor 1: 110619506.
  Guanine <=> GMP. GMP + Diphosphate <=> Guanine + 5-Phospho-alpha-D-ribose 1-diphosphate (R01229, EC 2.4.2.8). Catalysed by hypoxanthine phosphoribosyltransferase: 110606118.
  Xanthine <=> Xanthosine 5'-phosphate. Xanthosine 5'-phosphate + Diphosphate <=> Xanthine + 5-Phospho-alpha-D-ribose 1-diphosphate (R02142, EC 2.4.2.8). Catalysed by hypoxanthine phosphoribosyltransferase: 110606118.
  Xanthosine 5'-phosphate <=> Xanthosine. Xanthosine 5'-phosphate + H2O <=> Xanthosine + Orthophosphate (R02719, EC 3.1.3.5). Catalysed by 5'/3'-nucleotidase: 110602188, 110610944, 110626959.
  1,7-Dimethylxanthine <=> 1,7-Dimethyluric acid. 1,7-Dimethylxanthine + Oxygen + H2O <=> 1,7-Dimethyluric acid + Hydrogen peroxide (R07977, EC 1.17.3.2). Catalysed by xanthine dehydrogenase/oxidase: 110617223.
  dGTP <=> dGMP. dGTP + H2O <=> dGMP + Diphosphate (R01855, EC 3.6.1.-). Catalysed by XTP/dITP diphosphohydrolase: 110601789, 110610489.
  Deoxyguanosine <=> dGMP. dGMP + H2O <=> Deoxyguanosine + Orthophosphate (R01968, EC 3.1.3.5, 3.1.3.89). Catalysed by 5'/3'-nucleotidase: 110602188, 110610944, 110626959; 5'-deoxynucleotidase: 110618037, 110630785.
